Cardiolipin Biosynthesis CL(14:0/16:0/18:2(9Z,12Z)/16:1(9Z)) (SMP0199804)

Organism: Homo sapiens
Category: Metabolite Pathway / Metabolic

Description:
Cardiolipin (CL) is an important component of the inner mitochondrial membrane where it constitutes about 20% of the total lipid composition. It is essential for the optimal function of numerous enzymes that are involved in mitochondrial energy metabolism (Wikipedia). Cardiolipin biosynthesis occurs mainly in the mitochondria, but there also exists an alternative synthesis route for CDP-diacylglycerol that takes place in the endoplasmic reticulum. This second route may supplement this pathway. All membrane-localized enzymes are coloured dark green in the image. First, dihydroxyacetone phosphate (or glycerone phosphate) from glycolysis is used by the cytosolic enzyme glycerol-3-phosphate dehydrogenase [NAD(+)] to synthesize sn-glycerol 3-phosphate. Second, the mitochondrial outer membrane enzyme glycerol-3-phosphate acyltransferase esterifies an acyl-group to the sn-1 position of sn-glycerol 3-phosphate to form 1-acyl-sn-glycerol 3-phosphate (lysophosphatidic acid or LPA). Third, the enzyme 1-acyl-sn-glycerol-3-phosphate acyltransferase converts LPA into phosphatidic acid (PA or 1,2-diacyl-sn-glycerol 3-phosphate) by esterifying an acyl-group to the sn-2 position of the glycerol backbone. PA is then transferred to the inner mitochondrial membrane to continue cardiolipin synthesis. Fourth, magnesium-dependent phosphatidate cytidylyltransferase catalyzes the conversion of PA into CDP-diacylglycerol. Fifth, CDP-diacylglycerol--glycerol-3-phosphate 3-phosphatidyltransferase synthesizes phosphatidylglycerophosphate (PGP). Sixth, phosphatidylglycerophosphatase and protein-tyrosine phosphatase dephosphorylates PGP to form phosphatidylglycerol (PG). Last, cardiolipin synthase catalyzes the synthesis of cardiolipin by transferring a phosphatidyl group from a second CDP-diacylglycerol to PG. It requires a divalent metal cation cofactor.

Proteins:
Glycerol-3-phosphate dehydrogenase [NAD(+)], cytoplasmic (GPD1, P21695); 1-Acyl-sn-glycerol-3-phosphate acyltransferase epsilon (AGPAT5, Q9NUQ2); Phosphatidate cytidylyltransferase 2 (CDS2, O95674); CDP-diacylglycerol--glycerol-3-phosphate 3-phosphatidyltransferase, mitochondrial (PGS1, Q32NB8); Phosphatidylglycerophosphatase and protein-tyrosine phosphatase 1 (PTPMT1, Q8WUK0); Cardiolipin synthase (CRLS1, Q9UJA2); Glycerol-3-phosphate acyltransferase

Genes in the diagram:
GPAM

Metabolites:
CDP-DG(14:0/16:0); CDP-DG(18:2(9Z,12Z)/16:1(9Z)); Coenzyme A; Cytidine monophosphate; Cytidine triphosphate; Dihydroxyacetone phosphate; Glycerol 3-phosphate; Hydrogen Ion; LysoPA(14:0/0:0); NAD; NADH; PA(14:0/16:0); PG(16:0/16:0); PGP(14:0/16:0); Phosphate; Pyrophosphate; Tetradecanoyl-CoA ; Water

Reactions among these elements:
1. Dihydroxyacetone phosphate + NADH => Glycerol 3-phosphate + NAD; catalyst: Glycerol-3-phosphate dehydrogenase [NAD(+)], cytoplasmic (GPD1)
2. CDP-DG(14:0/16:0) + Glycerol 3-phosphate => PGP(14:0/16:0) + Cytidine monophosphate; catalyst: CDP-diacylglycerol--glycerol-3-phosphate 3-phosphatidyltransferase, mitochondrial
3. Tetradecanoyl-CoA  + Glycerol 3-phosphate => Coenzyme A + LysoPA(14:0/0:0); catalyst: Glycerol-3-phosphate acyltransferase (GPAM), glycerol-3-phosphate acyltransferase

References:
PMID 16678169, PMID 21173190, PMID 22409430, PMID 18238778, PMID 24549054, PMID 7772607, PMID 14702039, PMID 17974005